Phenylalanine, tyrosine and tryptophan biosynthesis - Brucella melitensis NI
KEGG pathway bmw00400
Organism: Brucella melitensis NI (Prokaryotes > Bacteria > Alphaproteobacteria > Brucella)
Projected from a reference pathway through KEGG orthologs, so not all of it need apply to this organism.
Class: Metabolism > Amino acid metabolism

## Shikimate pathway, phosphoenolpyruvate + erythrose-4P => chorismate (module M00022, complete in this genome)
(1) Phosphoenolpyruvate + D-Erythrose 4-phosphate => 2-Dehydro-3-deoxy-D-arabino-heptonate 7-phosphate. Phosphoenolpyruvate + D-Erythrose 4-phosphate + H2O <=> 2-Dehydro-3-deoxy-D-arabino-heptonate 7-phosphate + Orthophosphate (R01826, EC 2.5.1.54). Catalysed by 3-deoxy-7-phosphoheptulonate synthase: BMNI_I0989.
(2) 2-Dehydro-3-deoxy-D-arabino-heptonate 7-phosphate => 3-Dehydroquinate. 2-Dehydro-3-deoxy-D-arabino-heptonate 7-phosphate <=> 3-Dehydroquinate + Orthophosphate (R03083, EC 4.2.3.4). Catalysed by 3-dehydroquinate synthase: BMNI_I1927.
(3) 3-Dehydroquinate <=> 3-Dehydroshikimate. 3-Dehydroquinate <=> 3-Dehydroshikimate + H2O (R03084, EC 4.2.1.10). Catalysed by 3-dehydroquinate dehydratase II: BMNI_I0896.
(4) 3-Dehydroshikimate <=> Shikimate. Shikimate + NADP+ <=> 3-Dehydroshikimate + NADPH + H+ (R02413, EC 1.1.1.25). Catalysed by shikimate dehydrogenase: BMNI_I1970.
(5) Shikimate => Shikimate 3-phosphate. ATP + Shikimate <=> ADP + Shikimate 3-phosphate (R02412, EC 2.7.1.71). Catalysed by shikimate kinase: BMNI_I1928.
(6) Shikimate 3-phosphate <=> 5-O-(1-Carboxyvinyl)-3-phosphoshikimate. Phosphoenolpyruvate + Shikimate 3-phosphate <=> Orthophosphate + 5-O-(1-Carboxyvinyl)-3-phosphoshikimate (R03460, EC 2.5.1.19). Catalysed by 3-phosphoshikimate 1-carboxyvinyltransferase: BMNI_I0025.
(7) 5-O-(1-Carboxyvinyl)-3-phosphoshikimate => Chorismate. 5-O-(1-Carboxyvinyl)-3-phosphoshikimate <=> Chorismate + Orthophosphate (R01714, EC 4.2.3.5). Catalysed by chorismate synthase: BMNI_I0441.

## Tryptophan biosynthesis, chorismate => tryptophan (module M00023, complete in this genome)
(1) Chorismate => Anthranilate. Chorismate + Ammonia <=> Anthranilate + Pyruvate + H2O (R00985, EC 4.1.3.27). Catalysed by anthranilate synthase: BMNI_I1512. Alternatively: Chorismate + L-Glutamine <=> Anthranilate + Pyruvate + L-Glutamate (R00986, EC 4.1.3.27). Catalysed by anthranilate synthase: BMNI_I1512.
(2) Anthranilate <=> N-(5-Phospho-D-ribosyl)anthranilate. N-(5-Phospho-D-ribosyl)anthranilate + Diphosphate <=> Anthranilate + 5-Phospho-alpha-D-ribose 1-diphosphate (R01073, EC 2.4.2.18). Catalysed by anthranilate phosphoribosyltransferase: BMNI_I1110.
(3) N-(5-Phospho-D-ribosyl)anthranilate <=> 1-(2-Carboxyphenylamino)-1-deoxy-D-ribulose 5-phosphate (R03509, EC 5.3.1.24). Catalysed by phosphoribosylanthranilate isomerase: BMNI_I2009.
(4) 1-(2-Carboxyphenylamino)-1-deoxy-D-ribulose 5-phosphate <=> Indoleglycerol phosphate. 1-(2-Carboxyphenylamino)-1-deoxy-D-ribulose 5-phosphate <=> Indoleglycerol phosphate + CO2 + H2O (R03508, EC 4.1.1.48). Catalysed by indole-3-glycerol phosphate synthase: BMNI_I1111.
(5) Indoleglycerol phosphate <=> L-Tryptophan. L-Serine + Indoleglycerol phosphate <=> L-Tryptophan + D-Glyceraldehyde 3-phosphate + H2O (R02722, EC 4.2.1.20). Catalysed by tryptophan synthase alpha chain: BMNI_I2006; tryptophan synthase beta chain: BMNI_I2008.

## Phenylalanine biosynthesis, chorismate => phenylpyruvate => phenylalanine (module M00024, partly present)
(1) Chorismate <=> Prephenate (R01715, EC 5.4.99.5). Catalysed by chorismate mutase: BMNI_I1745.
(2) Prephenate => Phenylpyruvate. Prephenate <=> Phenylpyruvate + H2O + CO2 (R01373, EC 4.2.1.51). Catalysed by prephenate dehydratase: BMNI_I0036.
(3) Phenylpyruvate <=> L-Phenylalanine. L-Phenylalanine + 2-Oxoglutarate <=> Phenylpyruvate + L-Glutamate (R00694, EC 2.6.1.1, 2.6.1.9). Catalysed by aspartate aminotransferase: BMNI_I1443; histidinol-phosphate aminotransferase: BMNI_I1891, BMNI_I0638.

## Further reactions
- Prephenate <=> 3-(4-Hydroxyphenyl)pyruvate. Prephenate + NAD+ <=> 3-(4-Hydroxyphenyl)pyruvate + CO2 + NADH + H+ (R01728, EC 1.3.1.12). Catalysed by cyclohexadieny/prephenate dehydrogenase: BMNI_I1892.
- 3-(4-Hydroxyphenyl)pyruvate <=> L-Tyrosine. L-Tyrosine + 2-Oxoglutarate <=> 3-(4-Hydroxyphenyl)pyruvate + L-Glutamate (R00734, EC 2.6.1.1, 2.6.1.9). Catalysed by aspartate aminotransferase: BMNI_I1443; histidinol-phosphate aminotransferase: BMNI_I1891, BMNI_I0638.
- L-Arogenate => L-Tyrosine. L-Arogenate + NAD+ <=> L-Tyrosine + CO2 + NADH + H+ (R00732, EC 1.3.1.43). Catalysed by cyclohexadieny/prephenate dehydrogenase: BMNI_I1892.
- L-Arogenate => L-Phenylalanine. L-Arogenate <=> L-Phenylalanine + H2O + CO2 (R00691, EC 4.2.1.51). Catalysed by prephenate dehydratase: BMNI_I0036.
- Indoleglycerol phosphate <=> Indole. Indoleglycerol phosphate <=> Indole + D-Glyceraldehyde 3-phosphate (R02340, EC 4.2.1.20). Catalysed by tryptophan synthase alpha chain: BMNI_I2006; tryptophan synthase beta chain: BMNI_I2008.
- Indole => L-Tryptophan. L-Serine + Indole <=> L-Tryptophan + H2O (R00674, EC 4.2.1.20). Catalysed by tryptophan synthase alpha chain: BMNI_I2006; tryptophan synthase beta chain: BMNI_I2008.

## Modules complete in this genome
- Shikimate pathway, phosphoenolpyruvate + erythrose-4P => chorismate (M00022)
- Tryptophan biosynthesis, chorismate => tryptophan (M00023)
